# Biosynthesis of secondary metabolites - Pantoea vagans C9-1 (part 3 of 3)
KEGG pathway pva01110
Organism: Pantoea vagans C9-1 (Prokaryotes > Bacteria > Enterobacteria > Pantoea)
Genes are placed on KEGG's reference pathway by orthology. The organism may not use every step.

## Further reactions
  L-Glutamate 5-semialdehyde <=> L-Glutamyl 5-phosphate. L-Glutamate 5-semialdehyde + Orthophosphate + NADP+ <=> L-Glutamyl 5-phosphate + NADPH + H+ (R03313, EC 1.2.1.41). Catalysed by glutamate-5-semialdehyde dehydrogenase: proA (Pvag_0283).
  N-Acetyl-L-glutamate 5-semialdehyde <=> N-Acetyl-L-glutamate 5-phosphate. N-Acetyl-L-glutamate 5-semialdehyde + Orthophosphate + NADP+ <=> N-Acetyl-L-glutamate 5-phosphate + NADPH + H+ (R03443, EC 1.2.1.38). Catalysed by N-acetyl-gamma-glutamyl-phosphate reductase: argC (Pvag_3134).
  L-Ornithine <=> Putrescine. L-Ornithine <=> Putrescine + CO2 (R00670, EC 4.1.1.17). Catalysed by ornithine decarboxylase: speF (Pvag_2577).
  S-Adenosylmethioninamine + Putrescine <=> Spermidine. S-Adenosylmethioninamine + Putrescine <=> 5'-Methylthioadenosine + Spermidine (R01920, EC 2.5.1.16). Catalysed by spermidine synthase: speE (Pvag_0168).
  sn-Glycerol 3-phosphate <=> Glycerone phosphate. sn-Glycerol 3-phosphate + NAD+ <=> Glycerone phosphate + NADH + H+ (R00842, EC 1.1.1.94). Catalysed by glycerol-3-phosphate dehydrogenase (NAD(P)+): gpsA (Pvag_3171).
  sn-Glycerol 3-phosphate <=> Glycerone phosphate. sn-Glycerol 3-phosphate + NADP+ <=> Glycerone phosphate + NADPH + H+ (R00844, EC 1.1.1.94). Catalysed by glycerol-3-phosphate dehydrogenase (NAD(P)+): gpsA.
  sn-Glycerol 3-phosphate <=> Glycerone phosphate. sn-Glycerol 3-phosphate + FAD <=> Glycerone phosphate + FADH2 (R00848, EC 1.1.5.3). Catalysed by glycerol-3-phosphate dehydrogenase: glpD (Pvag_2966).
  sn-Glycerol 3-phosphate <=> 1-Acyl-sn-glycerol 3-phosphate. sn-Glycerol 3-phosphate + Acyl-CoA <=> 1-Acyl-sn-glycerol 3-phosphate + CoA (R00851, EC 2.3.1.15). Catalysed by glycerol-3-phosphate O-acyltransferase: plsB (Pvag_3512).
  sn-Glycerol 3-phosphate <=> 1-Acyl-sn-glycerol 3-phosphate. Acyl phosphate + sn-Glycerol 3-phosphate <=> 1-Acyl-sn-glycerol 3-phosphate + Orthophosphate (R12241, EC 2.3.1.275). Catalysed by acyl phosphate:glycerol-3-phosphate acyltransferase: ygiH (Pvag_2664).
  D-Ribulose 5-phosphate <=> D-Xylulose 5-phosphate (R01529, EC 5.1.3.1). Catalysed by ribulose-phosphate 3-epimerase: rpe (Pvag_2934).
  2-Polyprenyl-6-methoxyphenol <=> 2-Polyprenyl-6-methoxy-1,4-benzoquinone. 2-Polyprenyl-6-methoxyphenol + Oxygen <=> 2-Polyprenyl-6-methoxy-1,4-benzoquinone + H2O (R08773, EC 1.14.13.-). Catalysed by 2-octaprenyl-6-methoxyphenol hydroxylase: ubiH.
  2-Polyprenyl-6-methoxy-1,4-benzoquinone <=> 2-Polyprenyl-3-methyl-6-methoxy-1,4-benzoquinone. 2-Polyprenyl-6-methoxy-1,4-benzoquinone + S-Adenosyl-L-methionine <=> 2-Polyprenyl-3-methyl-6-methoxy-1,4-benzoquinone + S-Adenosyl-L-homocysteine (R08774). Catalysed by demethylmenaquinone methyltransferase / 2-methoxy-6-polyprenyl-1,4-benzoquinol methylase: ubiE.
  2-Polyprenyl-3-methyl-6-methoxy-1,4-benzoquinone <=> 2-Polyprenyl-3-methyl-5-hydroxy-6-methoxy-1,4-benzoquinone. 2-Polyprenyl-3-methyl-6-methoxy-1,4-benzoquinone + Reduced acceptor + Oxygen <=> 2-Polyprenyl-3-methyl-5-hydroxy-6-methoxy-1,4-benzoquinone + Acceptor + H2O (R08775, EC 1.14.13.-). Catalysed by 3-demethoxyubiquinol 3-hydroxylase: yleB.
  D-Fructose 6-phosphate <=> D-Fructose 1,6-bisphosphate. ATP + D-Fructose 6-phosphate <=> ADP + D-Fructose 1,6-bisphosphate (R00756, EC 2.7.1.11). Catalysed by 6-phosphofructokinase 1: pfka1 (Pvag_1290), pfka3 (Pvag_3162).
  D-Fructose 1,6-bisphosphate <=> Glycerone phosphate + D-Glyceraldehyde 3-phosphate (R01068, EC 4.1.2.13). Catalysed by fructose-bisphosphate aldolase, class II: fbaA (Pvag_1293), fba (Pvag_2544), cbbA (Pvag_3765).
  D-Glyceraldehyde 3-phosphate <=> Glycerone phosphate (R01015, EC 5.3.1.1). Catalysed by triosephosphate isomerase (TIM): tpiA (Pvag_3159).
  D-Glyceraldehyde 3-phosphate <=> 3-Phospho-D-glyceroyl phosphate. D-Glyceraldehyde 3-phosphate + Orthophosphate + NAD+ <=> 3-Phospho-D-glyceroyl phosphate + NADH + H+ (R01061, EC 1.2.1.12). Catalysed by glyceraldehyde 3-phosphate dehydrogenase (phosphorylating): gapA (Pvag_1552).
  D-Glyceraldehyde 3-phosphate + D-Fructose 6-phosphate <=> D-Erythrose 4-phosphate + D-Xylulose 5-phosphate. D-Fructose 6-phosphate + D-Glyceraldehyde 3-phosphate <=> D-Erythrose 4-phosphate + D-Xylulose 5-phosphate (R01067, EC 2.2.1.1). Catalysed by transketolase: tktB (Pvag_1004), tkt1 (Pvag_1005), tktA (Pvag_2219), tkt3 (Pvag_2548), Pvag_pPag30527, Pvag_pPag30528.
  D-Glyceraldehyde 3-phosphate + Sedoheptulose 7-phosphate <=> D-Xylulose 5-phosphate + D-Ribose 5-phosphate. Sedoheptulose 7-phosphate + D-Glyceraldehyde 3-phosphate <=> D-Ribose 5-phosphate + D-Xylulose 5-phosphate (R01641, EC 2.2.1.1). Catalysed by transketolase: tktB, tkt1, tktA, tkt3, Pvag_pPag30527, Pvag_pPag30528.
  D-Ribose 5-phosphate <=> 5-Phospho-alpha-D-ribose 1-diphosphate. ATP + D-Ribose 5-phosphate <=> AMP + 5-Phospho-alpha-D-ribose 1-diphosphate (R01049, EC 2.7.6.1). Catalysed by ribose-phosphate pyrophosphokinase: prsA (Pvag_1070).
  D-Ribose 5-phosphate <=> D-Ribulose 5-phosphate (R01056, EC 5.3.1.6). Catalysed by ribose 5-phosphate isomerase A: rpiA (Pvag_2539).
  D-Glyceraldehyde 3-phosphate + Sedoheptulose 7-phosphate <=> D-Erythrose 4-phosphate + D-Fructose 6-phosphate. Sedoheptulose 7-phosphate + D-Glyceraldehyde 3-phosphate <=> D-Erythrose 4-phosphate + D-Fructose 6-phosphate (R08575, EC 2.2.1.2). Catalysed by transaldolase: talB (Pvag_0067), talA (Pvag_2218).
  D-Fructose 6-phosphate <=> D-Fructose 1,6-bisphosphate. D-Fructose 1,6-bisphosphate + H2O <=> D-Fructose 6-phosphate + Orthophosphate (R00762, EC 3.1.3.11). Catalysed by fructose-1,6-bisphosphatase II: glpX (Pvag_3153); fructose-1,6-bisphosphatase I: fbp (Pvag_2760).
  2-Oxoadipate <=> Glutaryl-CoA. 2-Oxoadipate + CoA + NAD+ <=> Glutaryl-CoA + CO2 + NADH + H+ (R01933, EC 1.2.1.-). Catalysed by dihydrolipoyl dehydrogenase: lpdA; 2-oxoglutarate dehydrogenase E2 component (dihydrolipoamide succinyltransferase): sucB.
  Indole <=> L-Tryptophan. L-Serine + Indole <=> L-Tryptophan + H2O (R00674, EC 4.2.1.20). Catalysed by tryptophan synthase alpha chain: trpA; tryptophan synthase beta chain: trpB.
  S-Adenosyl-L-methionine <=> S-Adenosylmethioninamine. S-Adenosyl-L-methionine + H+ <=> S-Adenosylmethioninamine + CO2 (R00178, EC 4.1.1.50). Catalysed by S-adenosylmethionine decarboxylase: speD (Pvag_0167).
  Shikimate <=> 3-Dehydroshikimate. Shikimate + PQQ <=> 3-Dehydroshikimate + PQQH2 (R02415, EC 1.1.5.8). Catalysed by quinate dehydrogenase (quinone): quiA (Pvag_2273).
  Urea <=> Urea-1-carboxylate. ATP + Urea + HCO3- <=> ADP + Orthophosphate + Urea-1-carboxylate (R00774, EC 6.3.4.6). Catalysed by urea/guanidine carboxylase: uaha1 (Pvag_0052), uahA (Pvag_pPag30288).
  Urea-1-carboxylate <=> CO2. Urea-1-carboxylate + H2O <=> 2 CO2 + 2 Ammonia (R00005, EC 3.5.1.54). Catalysed by allophanate hydrolase: uaha3 (Pvag_0053).
  L-Arginine <=> Agmatine. L-Arginine <=> Agmatine + CO2 (R00566, EC 4.1.1.19). Catalysed by arginine decarboxylase: speA (Pvag_2552).
  Agmatine <=> Putrescine. Agmatine + H2O <=> Putrescine + Urea (R01157, EC 3.5.3.11). Catalysed by agmatinase: speB (Pvag_2551).
  Prephenate <=> 3-(4-Hydroxyphenyl)pyruvate. Prephenate + NAD+ <=> 3-(4-Hydroxyphenyl)pyruvate + CO2 + NADH + H+ (R01728, EC 1.3.1.12). Catalysed by chorismate mutase / prephenate dehydrogenase: tyrA.
  Isocitrate <=> Oxalosuccinate. Isocitrate + NADP+ <=> Oxalosuccinate + NADPH + H+ (R01899, EC 1.1.1.42). Catalysed by isocitrate dehydrogenase: icdA (Pvag_0940).
  Oxalosuccinate <=> 2-Oxoglutarate. Oxalosuccinate <=> 2-Oxoglutarate + CO2 (R00268, EC 1.1.1.42). Catalysed by isocitrate dehydrogenase: icdA.
  (S)-Malate <=> Oxaloacetate. (S)-Malate + Quinone <=> Oxaloacetate + Hydroquinone (R00361, EC 1.1.5.4). Catalysed by malate dehydrogenase (quinone): mqo (Pvag_3095), mqo (Pvag_pPag30235).
  (S)-Malate <=> Fumarate. (S)-Malate <=> Fumarate + H2O (R01082, EC 4.2.1.2). Catalysed by fumarate hydratase, class I: fumB (Pvag_pPag30228); fumarate hydratase, class II: fumC (Pvag_1259).
  D-Glucose 1-phosphate <=> alpha-D-Glucose 6-phosphate (R00959, EC 5.4.2.2). Catalysed by phosphoglucomutase: pgm (Pvag_0529).
  alpha-D-Glucose 6-phosphate <=> beta-D-Glucose 6-phosphate (R02739, EC 5.1.3.15, 5.3.1.9). Catalysed by glucose-6-phosphate 1-epimerase: yeaD (Pvag_1553); glucose-6-phosphate isomerase: pgi (Pvag_3498).
  beta-D-Glucose 6-phosphate <=> D-Glucono-1,5-lactone 6-phosphate. beta-D-Glucose 6-phosphate + NADP+ <=> D-Glucono-1,5-lactone 6-phosphate + NADPH + H+ (R02736, EC 1.1.1.363, 1.1.1.49). Catalysed by glucose-6-phosphate 1-dehydrogenase: zwf (Pvag_1655).
  D-Glucono-1,5-lactone 6-phosphate <=> 6-Phospho-D-gluconate. D-Glucono-1,5-lactone 6-phosphate + H2O <=> 6-Phospho-D-gluconate (R02035, EC 3.1.1.31). Catalysed by 6-phosphogluconolactonase: ybhE (Pvag_0586), Pvag_1824.
  6-Phospho-D-gluconate <=> D-Ribulose 5-phosphate. 6-Phospho-D-gluconate + NADP+ <=> D-Ribulose 5-phosphate + CO2 + NADPH + H+ (R01528, EC 1.1.1.44). Catalysed by 6-phosphogluconate dehydrogenase: gnd (Pvag_1962).
  6-Phospho-D-gluconate <=> D-Ribulose 5-phosphate. 6-Phospho-D-gluconate + NAD+ <=> D-Ribulose 5-phosphate + CO2 + NADH + H+ (R10221, EC 1.1.1.343). Catalysed by 6-phosphogluconate dehydrogenase: gnd.
  beta-D-Glucose 6-phosphate <=> D-Glucono-1,5-lactone 6-phosphate. beta-D-Glucose 6-phosphate + NAD+ <=> D-Glucono-1,5-lactone 6-phosphate + NADH + H+ (R10907, EC 1.1.1.363). Catalysed by glucose-6-phosphate 1-dehydrogenase: zwf.
  alpha-D-Glucose 6-phosphate <=> beta-D-Fructose 6-phosphate (R02740, EC 5.3.1.9). Catalysed by glucose-6-phosphate isomerase: pgi.
  alpha-D-Glucose 6-phosphate <=> D-Fructose 6-phosphate (R13199, EC 5.3.1.9). Catalysed by glucose-6-phosphate isomerase: pgi.
  D-Glucose 1-phosphate <=> D-Glucose 6-phosphate (R08639, EC 5.4.2.2). Catalysed by phosphoglucomutase: pgm.
  D-Glucose 6-phosphate <=> D-Glucose. ATP + D-Glucose <=> ADP + D-Glucose 6-phosphate (R00299, EC 2.7.1.2). Catalysed by glucokinase: glk (Pvag_2179).
  D-Glucono-1,5-lactone <=> D-Gluconic acid. D-Glucono-1,5-lactone + H2O <=> D-Gluconic acid (R01519, EC 3.1.1.17). Catalysed by gluconolactonase: Pvag_pPag30408.
  D-Gluconic acid <=> 6-Phospho-D-gluconate. ATP + D-Gluconic acid <=> ADP + 6-Phospho-D-gluconate (R01737, EC 2.7.1.12). Catalysed by gluconokinase: gntK (Pvag_2989).
  D-Glucose <=> D-Glucono-1,5-lactone. D-Glucose + Ubiquinone <=> D-Glucono-1,5-lactone + Ubiquinol (R06620, EC 1.1.5.2). Catalysed by quinoprotein glucose dehydrogenase: gcd1 (Pvag_1328), gcd3 (Pvag_3575).
  D-Glucose 6-phosphate <=> D-Fructose 6-phosphate (R00771, EC 5.3.1.9). Catalysed by glucose-6-phosphate isomerase: pgi.
  1D-myo-Inositol 3-phosphate <=> myo-Inositol. 1D-myo-Inositol 3-phosphate + H2O <=> myo-Inositol + Orthophosphate (R01187, EC 3.1.3.25). Catalysed by myo-inositol-1(or 4)-monophosphatase: Pvag_0343, Pvag_1355, suhB (Pvag_2292).
  myo-Inositol <=> 2,4,6/3,5-Pentahydroxycyclohexanone. myo-Inositol + NAD+ <=> 2,4,6/3,5-Pentahydroxycyclohexanone + NADH + H+ (R01183, EC 1.1.1.18). Catalysed by myo-inositol 2-dehydrogenase / D-chiro-inositol 1-dehydrogenase: iolG (Pvag_3022), idhA (Pvag_pPag10076), Pvag_pPag10103, iolG (Pvag_pPag30219).
  Starch <=> D-Glucose 1-phosphate. Starch + Orthophosphate <=> Amylose + D-Glucose 1-phosphate (R02111, EC 2.4.1.1). Catalysed by glycogen phosphorylase: malP (Pvag_2962), glgP (Pvag_2977), malP (Pvag_pPag30214); 4-alpha-glucanotransferase: malQ (Pvag_2961), malQ (Pvag_pPag30213).
  Starch <=> Maltose + Dextrin. Starch <=> Dextrin + Maltose (R02112, EC 3.2.1.1). Catalysed by alpha-amylase: amyA (Pvag_1764).
  Maltodextrin <=> Maltose. Maltodextrin + H2O <=> Maltose (R11262, EC 3.2.1.1). Catalysed by alpha-amylase: amyA.
  alpha,alpha-Trehalose <=> D-Glucose. alpha,alpha-Trehalose + H2O <=> 2 D-Glucose (R00010, EC 3.2.1.28). Catalysed by alpha,alpha-trehalase: treA (Pvag_1012), treF (Pvag_2594).
  L-Homoserine <=> O-Succinyl-L-homoserine. Succinyl-CoA + L-Homoserine <=> CoA + O-Succinyl-L-homoserine (R01777, EC 2.3.1.46). Catalysed by homoserine O-succinyltransferase/O-acetyltransferase: metA (Pvag_3487).
  O-Succinyl-L-homoserine <=> Succinate + L-Cystathionine. O-Succinyl-L-homoserine + L-Cysteine <=> L-Cystathionine + Succinate (R03260, EC 2.5.1.48). Catalysed by cystathionine gamma-synthase: metB (Pvag_3139).
  Succinate <=> Fumarate. Succinate + NAD+ <=> Fumarate + NADH + H+ (R00402, EC 1.3.1.6). Catalysed by fumarate reductase (NADH): Pvag_pPag30231.
  Succinate <=> Succinyl-CoA. ATP + Succinate + CoA <=> ADP + Orthophosphate + Succinyl-CoA (R00405, EC 6.2.1.5). Catalysed by succinyl-CoA synthetase alpha subunit: sucD (Pvag_0551); succinyl-CoA synthetase beta subunit: sucC (Pvag_0550).
  Succinate <=> Fumarate. Quinone + Succinate <=> Hydroquinone + Fumarate (R02164, EC 1.3.5.1). Catalysed by succinate dehydrogenase flavoprotein subunit: sdhA (Pvag_0546); succinate dehydrogenase iron-sulfur subunit: sdhB (Pvag_0547); succinate dehydrogenase cytochrome b subunit: sdhC (Pvag_0544); succinate dehydrogenase membrane anchor subunit: sdhD (Pvag_0545).
  L-Threonine <=> Glycine. L-Threonine <=> Glycine + Acetaldehyde (R00751, EC 4.1.2.48). Catalysed by threonine aldolase: ltaA (Pvag_0711).
  L-Threonine <=> 2-Oxobutanoate. L-Threonine <=> 2-Oxobutanoate + Ammonia (R00996, EC 4.3.1.19). Catalysed by threonine dehydratase: tdcB, ilvA; L-serine/L-threonine ammonia-lyase: sdsL.
  Links Echinenone and 3'-Hydroxyechinenone. Echinenone + 2 Reduced ferredoxin + H+ + Oxygen <=> 3'-Hydroxyechinenone + 2 Oxidized ferredoxin + H2O (R07561, EC 1.14.15.24). Catalysed by beta-carotene 3-hydroxylase: crtZ.
  Links 3'-Hydroxyechinenone and Adonixanthin. 3'-Hydroxyechinenone + 2 Reduced ferredoxin + H+ + Oxygen <=> Adonixanthin + 2 Oxidized ferredoxin + H2O (R07569, EC 1.14.15.24). Catalysed by beta-carotene 3-hydroxylase: crtZ.
  Echinenone <=> 3-Hydroxyechinenone. Echinenone + 2 Reduced ferredoxin + H+ + Oxygen <=> 3-Hydroxyechinenone + 2 Oxidized ferredoxin + H2O (R07562, EC 1.14.15.24). Catalysed by beta-carotene 3-hydroxylase: crtZ.
  3-Hydroxyechinenone <=> Adonixanthin. 3-Hydroxyechinenone + 2 Reduced ferredoxin + H+ + Oxygen <=> Adonixanthin + 2 Oxidized ferredoxin + H2O (R07570, EC 1.14.15.24). Catalysed by beta-carotene 3-hydroxylase: crtZ.
  Zeaxanthin <=> Zeaxanthin diglucoside. Zeaxanthin + 2 UDP-glucose <=> Zeaxanthin diglucoside + 2 UDP (R07574, EC 2.4.1.276). Catalysed by zeaxanthin glucosyltransferase: crtX (Pvag_pPag30174).
  Penicillin <=> Penicilloic acid. Penicillin + H2O <=> Penicilloic acid (R06363, EC 3.5.2.6). Catalysed by beta-lactamase class A: bla (Pvag_pPag30396).
  Fe-coproporphyrin III <=> Coproporphyrin III. Fe-coproporphyrin III + 2 H+ <=> Coproporphyrin III + Fe2+ (R11329, EC 4.99.1.9). Catalysed by protoporphyrin/coproporphyrin ferrochelatase: hemH.
  Aminofructose 6-phosphate <=> Iminoerythrose 4-phosphate. Aminofructose 6-phosphate + D-Ribose 5-phosphate <=> Iminoerythrose 4-phosphate + Sedoheptulose 7-phosphate (R06590, EC 2.2.1.1). Catalysed by transketolase: tktB, tkt1, tktA, tkt3, Pvag_pPag30527, Pvag_pPag30528.
  AMP <=> ADP. ATP + AMP <=> 2 ADP (R00127, EC 2.7.4.3). Catalysed by adenylate kinase: adk (Pvag_0416).
  IMP <=> 1-(5'-Phosphoribosyl)-5-formamido-4-imidazolecarboxamide. IMP + H2O <=> 1-(5'-Phosphoribosyl)-5-formamido-4-imidazolecarboxamide (R01127, EC 3.5.4.10). Catalysed by phosphoribosylaminoimidazolecarboxamide formyltransferase / IMP cyclohydrolase: purH (Pvag_3482).
  IMP <=> Xanthosine 5'-phosphate. IMP + NAD+ + H2O <=> Xanthosine 5'-phosphate + NADH + H+ (R01130, EC 1.1.1.205). Catalysed by IMP dehydrogenase: guaB (Pvag_2269).
  Xanthosine 5'-phosphate <=> Xanthine. Xanthosine 5'-phosphate + Diphosphate <=> Xanthine + 5-Phospho-alpha-D-ribose 1-diphosphate (R02142, EC 2.4.2.22, 2.4.2.8). Catalysed by hypoxanthine phosphoribosyltransferase: hpt (Pvag_0172); xanthine phosphoribosyltransferase: gpt1 (Pvag_0278).
  Xanthosine 5'-phosphate <=> Xanthosine. Xanthosine 5'-phosphate + H2O <=> Xanthosine + Orthophosphate (R02719, EC 3.1.3.5). Catalysed by 5'-nucleotidase: nagD (Pvag_0517); 5'/3'-nucleotidase: surE (Pvag_2440); 5'-nucleotidase / UDP-sugar diphosphatase: ushA (Pvag_0420).
  Xanthosine <=> Xanthine. Xanthosine + Orthophosphate <=> Xanthine + alpha-D-Ribose 1-phosphate (R02297, EC 2.4.2.1). Catalysed by purine-nucleoside phosphorylase: deoD (Pvag_2601); purine/pyrimidine-nucleoside phosphorylase: yaiE (Pvag_0324).
  L-Asparagine <=> L-Aspartate. L-Asparagine + H2O <=> L-Aspartate + Ammonia (R00485, EC 3.5.1.1). Catalysed by L-asparaginase: ansA (Pvag_1548); L-asparaginase / beta-aspartyl-peptidase: ybiK (Pvag_0675).
  Sulfate <=> Adenylyl sulfate. ATP + Sulfate <=> Diphosphate + Adenylyl sulfate (R00529, EC 2.7.7.4). Catalysed by sulfate adenylyltransferase subunit 1: cysN (Pvag_2448); sulfate adenylyltransferase subunit 2: cysD (Pvag_2449).
  L-Asparagine <=> L-Aspartate. ATP + L-Aspartate + L-Glutamine + H2O <=> AMP + Diphosphate + L-Asparagine + L-Glutamate (R00578, EC 6.3.5.4). Catalysed by asparagine synthase (glutamine-hydrolysing): asnB (Pvag_0516), asnB.
  N-Acetylornithine <=> L-Ornithine. N-Acetylornithine + H2O <=> Acetate + L-Ornithine (R00669, EC 3.5.1.16). Catalysed by acetylornithine deacetylase: arge1 (Pvag_3135).
  Ethanol <=> Acetaldehyde. Ethanol + NADP+ <=> Acetaldehyde + NADPH + H+ (R00746, EC 1.1.1.2). Catalysed by alcohol/geraniol dehydrogenase (NADP+): yjgB (Pvag_pPag10027); alcohol dehydrogenase (NADP+): adhc3 (Pvag_3528), yahK (Pvag_pPag30429).
  Ethanol <=> Acetaldehyde. Ethanol + NAD+ <=> Acetaldehyde + NADH + H+ (R00754, EC 1.1.1.1). Catalysed by alcohol dehydrogenase: adh6 (Pvag_pPag20193); S-(hydroxymethyl)glutathione dehydrogenase / alcohol dehydrogenase: adhc1 (Pvag_2032); acetaldehyde dehydrogenase / alcohol dehydrogenase: adhE (Pvag_1532); alcohol dehydrogenase, propanol-preferring: adhP (Pvag_1623).
  5-Phosphoribosylamine <=> 5-Phospho-alpha-D-ribose 1-diphosphate. 5-Phosphoribosylamine + Diphosphate + L-Glutamate <=> L-Glutamine + 5-Phospho-alpha-D-ribose 1-diphosphate + H2O (R01072, EC 2.4.2.14). Catalysed by amidophosphoribosyltransferase: purF (Pvag_2123).
  L-Leucine <=> 4-Methyl-2-oxopentanoate. L-Leucine + 2-Oxoglutarate <=> 4-Methyl-2-oxopentanoate + L-Glutamate (R01090, EC 2.6.1.42). Catalysed by branched-chain amino acid aminotransferase: ilvE.
  alpha-D-Glucose <=> beta-D-Glucose (R01602, EC 5.1.3.3). Catalysed by aldose 1-epimerase: galM (Pvag_0577).
  beta-D-Glucose <=> beta-D-Glucose 6-phosphate. ATP + beta-D-Glucose <=> ADP + beta-D-Glucose 6-phosphate (R01600, EC 2.7.1.2). Catalysed by glucokinase: glk.
  Apo-[acyl-carrier protein] <=> Acyl-carrier protein. CoA + Apo-[acyl-carrier protein] <=> Adenosine 3',5'-bisphosphate + Acyl-carrier protein (R01625, EC 2.7.8.7). Catalysed by holo-[acyl-carrier protein] synthase: acpS (Pvag_2311); enterobactin synthetase component D / holo-[acyl-carrier protein] synthase: entD.
  alpha-D-Glucose <=> alpha-D-Glucose 6-phosphate. ATP + alpha-D-Glucose <=> ADP + alpha-D-Glucose 6-phosphate (R01786, EC 2.7.1.2). Catalysed by glucokinase: glk.
  (S)-3-Hydroxybutanoyl-CoA <=> Acetoacetyl-CoA. (S)-3-Hydroxybutanoyl-CoA + NAD+ <=> Acetoacetyl-CoA + NADH + H+ (R01975, EC 1.1.1.35). Catalysed by 3-hydroxyacyl-CoA dehydrogenase / enoyl-CoA hydratase / 3-hydroxybutyryl-CoA epimerase: fadJ (Pvag_2148); 3-hydroxyacyl-CoA dehydrogenase / enoyl-CoA hydratase / 3-hydroxybutyryl-CoA epimerase / enoyl-CoA isomerase: fadB (Pvag_3442).
  N-Acetylornithine <=> N-Acetyl-L-glutamate 5-semialdehyde. N-Acetylornithine + 2-Oxoglutarate <=> N-Acetyl-L-glutamate 5-semialdehyde + L-Glutamate (R02283, EC 2.6.1.11). Catalysed by acetylornithine/N-succinyldiaminopimelate aminotransferase: argD (Pvag_2922).
  Prunasin <=> Mandelonitrile. Prunasin + H2O <=> Mandelonitrile + D-Glucose (R02558, EC 3.2.1.21). Catalysed by beta-glucosidase: bglX.
  (R,R)-Butane-2,3-diol <=> (R)-Acetoin. (R,R)-Butane-2,3-diol + NAD+ <=> (R)-Acetoin + NADH + H+ (R02946, EC 1.1.1.4). Catalysed by meso-butanediol dehydrogenase / (S,S)-butanediol dehydrogenase / diacetyl reductase: fabg3, butA.
  Prunasin <=> Amygdalin. Prunasin + D-Glucose <=> Amygdalin + H2O (R02985, EC 3.2.1.21). Catalysed by beta-glucosidase: bglX.
  (S)-3-Hydroxybutanoyl-CoA <=> Crotonoyl-CoA. (S)-3-Hydroxybutanoyl-CoA <=> Crotonoyl-CoA + H2O (R03026, EC 4.2.1.17). Catalysed by 3-hydroxyacyl-CoA dehydrogenase / enoyl-CoA hydratase / 3-hydroxybutyryl-CoA epimerase: fadJ; 3-hydroxyacyl-CoA dehydrogenase / enoyl-CoA hydratase / 3-hydroxybutyryl-CoA epimerase / enoyl-CoA isomerase: fadB.
  (S,S)-Butane-2,3-diol <=> (S)-Acetoin. (S,S)-Butane-2,3-diol + NAD+ <=> (S)-Acetoin + NADH + H+ (R03707, EC 1.1.1.76). Catalysed by meso-butanediol dehydrogenase / (S,S)-butanediol dehydrogenase / diacetyl reductase: fabg3, butA; meso-butanediol dehydrogenase / (S,S)-butanediol dehydrogenase / diacetyl reductase: Pvag_1196.
  5-Phosphoribosylamine <=> 5'-Phosphoribosylglycinamide. ATP + 5-Phosphoribosylamine + Glycine <=> ADP + Orthophosphate + 5'-Phosphoribosylglycinamide (R04144, EC 6.3.4.13). Catalysed by phosphoribosylamine---glycine ligase: purD (Pvag_3481).
  5'-Phosphoribosylglycinamide <=> 5'-Phosphoribosyl-N-formylglycinamide. 10-Formyltetrahydrofolate + 5'-Phosphoribosylglycinamide <=> Tetrahydrofolate + 5'-Phosphoribosyl-N-formylglycinamide (R04325, EC 2.1.2.2). Catalysed by phosphoribosylglycinamide formyltransferase 1: purN (Pvag_2254).
  5'-Phosphoribosyl-N-formylglycinamide <=> 2-(Formamido)-N1-(5'-phosphoribosyl)acetamidine. ATP + 5'-Phosphoribosyl-N-formylglycinamide + L-Glutamine + H2O <=> ADP + Orthophosphate + 2-(Formamido)-N1-(5'-phosphoribosyl)acetamidine + L-Glutamate (R04463, EC 6.3.5.3). Catalysed by phosphoribosylformylglycinamidine synthase: purL (Pvag_2305).
  2-(Formamido)-N1-(5'-phosphoribosyl)acetamidine <=> Aminoimidazole ribotide. ATP + 2-(Formamido)-N1-(5'-phosphoribosyl)acetamidine <=> ADP + Orthophosphate + Aminoimidazole ribotide (R04208, EC 6.3.3.1). Catalysed by phosphoribosylformylglycinamidine cyclo-ligase: purM (Pvag_2253).
  Aminoimidazole ribotide <=> 5-Carboxyamino-1-(5-phospho-D-ribosyl)imidazole. ATP + Aminoimidazole ribotide + HCO3- <=> ADP + Orthophosphate + 5-Carboxyamino-1-(5-phospho-D-ribosyl)imidazole (R07404, EC 6.3.4.18). Catalysed by 5-(carboxyamino)imidazole ribonucleotide synthase: purK (Pvag_0434).
  5-Carboxyamino-1-(5-phospho-D-ribosyl)imidazole <=> 1-(5-Phospho-D-ribosyl)-5-amino-4-imidazolecarboxylate (R07405, EC 5.4.99.18). Catalysed by 5-(carboxyamino)imidazole ribonucleotide mutase: purE (Pvag_0435).
  1-(5-Phospho-D-ribosyl)-5-amino-4-imidazolecarboxylate <=> 1-(5'-Phosphoribosyl)-5-amino-4-(N-succinocarboxamide)-imidazole. ATP + 1-(5-Phospho-D-ribosyl)-5-amino-4-imidazolecarboxylate + L-Aspartate <=> ADP + Orthophosphate + 1-(5'-Phosphoribosyl)-5-amino-4-(N-succinocarboxamide)-imidazole (R04591, EC 6.3.2.6). Catalysed by phosphoribosylaminoimidazole-succinocarboxamide synthase: purC (Pvag_2234).
  1-(5'-Phosphoribosyl)-5-amino-4-(N-succinocarboxamide)-imidazole <=> 1-(5'-Phosphoribosyl)-5-amino-4-imidazolecarboxamide. 1-(5'-Phosphoribosyl)-5-amino-4-(N-succinocarboxamide)-imidazole <=> Fumarate + 1-(5'-Phosphoribosyl)-5-amino-4-imidazolecarboxamide (R04559, EC 4.3.2.2). Catalysed by adenylosuccinate lyase: purB (Pvag_0935).
  1-(5'-Phosphoribosyl)-5-amino-4-imidazolecarboxamide <=> 1-(5'-Phosphoribosyl)-5-formamido-4-imidazolecarboxamide. 10-Formyltetrahydrofolate + 1-(5'-Phosphoribosyl)-5-amino-4-imidazolecarboxamide <=> Tetrahydrofolate + 1-(5'-Phosphoribosyl)-5-formamido-4-imidazolecarboxamide (R04560, EC 2.1.2.3). Catalysed by phosphoribosylaminoimidazolecarboxamide formyltransferase / IMP cyclohydrolase: purH.
  5'-Phosphoribosylglycinamide <=> 5'-Phosphoribosyl-N-formylglycinamide. Formate + ATP + 5'-Phosphoribosylglycinamide <=> ADP + Orthophosphate + 5'-Phosphoribosyl-N-formylglycinamide (R06974, EC 6.3.1.21). Catalysed by phosphoribosylglycinamide formyltransferase 2: purT (Pvag_1653).
  (2S,3S)-3-Hydroxy-2-methylbutanoyl-CoA <=> 2-Methylacetoacetyl-CoA. (2S,3S)-3-Hydroxy-2-methylbutanoyl-CoA + NAD+ <=> 2-Methylacetoacetyl-CoA + NADH + H+ (R04203, EC 1.1.1.35). Catalysed by 3-hydroxyacyl-CoA dehydrogenase / enoyl-CoA hydratase / 3-hydroxybutyryl-CoA epimerase: fadJ; 3-hydroxyacyl-CoA dehydrogenase / enoyl-CoA hydratase / 3-hydroxybutyryl-CoA epimerase / enoyl-CoA isomerase: fadB.
  (2S,3S)-3-Hydroxy-2-methylbutanoyl-CoA <=> 2-Methylbut-2-enoyl-CoA. (2S,3S)-3-Hydroxy-2-methylbutanoyl-CoA <=> 2-Methylbut-2-enoyl-CoA + H2O (R04204, EC 4.2.1.17). Catalysed by 3-hydroxyacyl-CoA dehydrogenase / enoyl-CoA hydratase / 3-hydroxybutyryl-CoA epimerase: fadJ; 3-hydroxyacyl-CoA dehydrogenase / enoyl-CoA hydratase / 3-hydroxybutyryl-CoA epimerase / enoyl-CoA isomerase: fadB.
  2-Octaprenyl-6-methoxy-1,4-benzoquinone <=> 2-Octaprenyl-3-methyl-6-methoxy-1,4-benzoquinone. 2-Octaprenyl-6-methoxy-1,4-benzoquinone + S-Adenosyl-L-methionine <=> 2-Octaprenyl-3-methyl-6-methoxy-1,4-benzoquinone + S-Adenosyl-L-homocysteine (R04990). Catalysed by demethylmenaquinone methyltransferase / 2-methoxy-6-polyprenyl-1,4-benzoquinol methylase: ubiE.
  2-Octaprenyl-3-methyl-5-hydroxy-6-methoxy-1,4-benzoquinone <=> Ubiquinone-8. 2-Octaprenyl-3-methyl-5-hydroxy-6-methoxy-1,4-benzoquinone + S-Adenosyl-L-methionine <=> Ubiquinone-8 + S-Adenosyl-L-homocysteine (R05614, EC 2.1.1.64). Catalysed by 2-polyprenyl-6-hydroxyphenyl methylase / 3-demethylubiquinone-9 3-methyltransferase: ubiG.
  Ethanol <=> Acetaldehyde. Ethanol + Ubiquinone <=> Acetaldehyde + Ubiquinol (R09479, EC 1.1.5.5). Catalysed by alcohol dehydrogenase (quinone), cytochrome c subunit: Pvag_3561.
  meso-2,3-Butanediol <=> (R)-Acetoin. meso-2,3-Butanediol + NAD+ <=> (R)-Acetoin + NADH + H+ (R10505, EC 1.1.1.-). Catalysed by meso-butanediol dehydrogenase / (S,S)-butanediol dehydrogenase / diacetyl reductase: fabg3, butA; meso-butanediol dehydrogenase / (S,S)-butanediol dehydrogenase / diacetyl reductase: Pvag_1196.
  Links Benzyl isothiocyanate and Benzylamine. Benzyl isothiocyanate + H2O <=> Benzylamine + Carbonyl sulfide (R13783). Catalysed by isothiocyanate hydrolase: yddR (Pvag_pPag10028).
  Links Sinigrin and Sinigrin-6-phosphate. Sinigrin + Protein N(pi)-phospho-L-histidine <=> Sinigrin-6-phosphate + Protein histidine (R13791, EC 2.7.1.-). Catalysed by beta-glucoside PTS system EIICBA component: bglF (Pvag_pPag30319).
  UDP-glucose <=> D-Glucose 1-phosphate. UTP + D-Glucose 1-phosphate <=> Diphosphate + UDP-glucose (R00289, EC 2.7.7.9). Catalysed by UTP--glucose-1-phosphate uridylyltransferase: galU (Pvag_1537), galF (Pvag_1973).
  D-Fructose <=> D-Fructose 6-phosphate. ATP + D-Fructose <=> ADP + D-Fructose 6-phosphate (R00760, EC 2.7.1.4). Catalysed by fructokinase: yajF (Pvag_0326), rbsK (Pvag_pPag10156).
  Sucrose <=> D-Fructose. Sucrose + H2O <=> D-Fructose + D-Glucose (R00801, EC 3.2.1.20, 3.2.1.26). Catalysed by alpha-glucosidase: Pvag_2614; beta-fructofuranosidase: scrB (Pvag_pPag10153).
  UDP-glucose <=> alpha,alpha'-Trehalose 6-phosphate. UDP-glucose + alpha-D-Glucose 6-phosphate <=> UDP + alpha,alpha'-Trehalose 6-phosphate (R02737, EC 2.4.1.15). Catalysed by trehalose 6-phosphate synthase: otsA (Pvag_1732), otsA (Pvag_pPag20219), otsA (Pvag_pPag30401).
  alpha,alpha'-Trehalose 6-phosphate <=> alpha,alpha-Trehalose. alpha,alpha'-Trehalose 6-phosphate + H2O <=> alpha,alpha-Trehalose + Orthophosphate (R02778, EC 3.1.3.12). Catalysed by trehalose 6-phosphate phosphatase: otsB (Pvag_1733), otsB (Pvag_pPag20228).
  Prephytoene diphosphate <=> all-trans-Phytoene + Diphosphate (R07270, EC 2.5.1.32). Catalysed by 15-cis-phytoene synthase: crtB.
  Enzyme N6-(dihydrolipoyl)lysine + NAD+ <=> Enzyme N6-(lipoyl)lysine + NADH + H+ (R07618, EC 1.8.1.4). Catalysed by dihydrolipoyl dehydrogenase: lpdA.
  Sinigrin-6-phosphate + H2O <=> Allyl isothiocyanate + Sulfate + D-Glucose 6-phosphate (R13792, EC 3.2.1.86). Catalysed by 6-phospho-beta-glucosidase: bglA (Pvag_2525), bglB (Pvag_pPag30318), ascB (Pvag_pPag30437).

## Other genes on the map
  glpE (Pvag_2965): Putative thiosulfate sulfurtransferase [K02439; EC 2.8.1.1]
  plsX (Pvag_0891): Fatty acid/phospholipid synthesis protein plsX [K03621; EC 2.3.1.274]
  yhbT (Pvag_3691): Uncharacterized protein yhbT [K24843]

## Modules complete in this genome
  Valine/isoleucine biosynthesis, pyruvate => valine / 2-oxobutanoate => isoleucine (M00019)
  Cysteine biosynthesis, serine => cysteine (M00021)
  Shikimate pathway, phosphoenolpyruvate + erythrose-4P => chorismate (M00022)
  Tryptophan biosynthesis, chorismate => tryptophan (M00023)
  Phenylalanine biosynthesis, chorismate => phenylpyruvate => phenylalanine (M00024)
  Riboflavin biosynthesis, plants and bacteria, GTP => riboflavin/FMN/FAD (M00125)
  C10-C20 isoprenoid biosynthesis, bacteria (M00364)
  Histidine biosynthesis, PRPP => histidine (M00026)
  Glyoxylate cycle (M00012)
  Ubiquinone biosynthesis, prokaryotes, chorismate (+ polyprenyl-PP) => ubiquinol (M00117)
  Pantothenate biosynthesis, valine/L-aspartate => pantothenate (M00119)
  Threonine biosynthesis, aspartate => homoserine => threonine (M00018)
  Heme biosynthesis, plants and bacteria, glutamate => heme (M00121)
  C5 isoprenoid biosynthesis, non-mevalonate pathway (M00096)
  Lycopene biosynthesis, geranylgeranyl-PP => lycopene (M00097)
  Trehalose biosynthesis, D-glucose-1P => trehalose (M00565)
  Leucine biosynthesis, 2-oxoisovalerate => 2-oxoisocaproate (M00432)
  Siroheme biosynthesis, glutamyl-tRNA => siroheme (M00846)
  dTDP-L-Rha biosynthesis, Glc-1P => dTDP-L-Rha (M00793)
  Dapdiamides biosynthesis, L-2,3-diaminopropanoate => dapdiamide A/B/C (M00904)
  Ubiquinone biosynthesis, O2-independent, prokaryotes, chorismate (+ polyprenyl-PP) => ubiquinol (M00989)
  Zeaxanthin biosynthesis, lycopene => beta-carotene => zeaxanthin (M01045)
